A KEGG organism pathway
Organism: Lacticaseibacillus paracasei BD-II (Prokaryotes > Bacteria > Bacilli > Lacticaseibacillus)
Projected from a reference pathway through KEGG orthologs, so not all of it need apply to this organism.

[Reaction sequence 1]
1) Tetrahydrofolate <=> 5,10-Methylenetetrahydrofolate. 5,10-Methylenetetrahydrofolate + Glycine + H2O <=> Tetrahydrofolate + L-Serine (R00945, EC 2.1.2.1). Catalysed by glycine hydroxymethyltransferase: glyA (LCBD_1357).
2) 5,10-Methylenetetrahydrofolate <=> 5,10-Methenyltetrahydrofolate. 5,10-Methylenetetrahydrofolate + NADP+ <=> 5,10-Methenyltetrahydrofolate + NADPH (R01220, EC 1.5.1.5). Catalysed by methylenetetrahydrofolate dehydrogenase (NADP+) / methenyltetrahydrofolate cyclohydrolase: folD (LCBD_1841).
3) 5,10-Methenyltetrahydrofolate <=> 10-Formyltetrahydrofolate. 5,10-Methenyltetrahydrofolate + H2O <=> 10-Formyltetrahydrofolate + H+ (R01655, EC 3.5.4.9). Catalysed by methylenetetrahydrofolate dehydrogenase (NADP+) / methenyltetrahydrofolate cyclohydrolase: folD.
4) 10-Formyltetrahydrofolate <=> Tetrahydrofolate. Tetrahydrofolate + Formate + ATP <=> ADP + Orthophosphate + 10-Formyltetrahydrofolate (R00943, EC 6.3.4.3). Catalysed by formate--tetrahydrofolate ligase: LCBD_1664.

[Further reactions]
5,10-Methylenetetrahydrofolate <=> Dihydrofolate. dUMP + 5,10-Methylenetetrahydrofolate <=> Dihydrofolate + dTMP (R02101, EC 2.1.1.45). Catalysed by thymidylate synthase: LCBD_1586.
Dihydrofolate <=> Tetrahydrofolate. Tetrahydrofolate + NAD+ <=> Dihydrofolate + NADH + H+ (R00936, EC 1.5.1.3). Catalysed by dihydrofolate reductase: folA (LCBD_1587).
Dihydrofolate <=> Tetrahydrofolate. Tetrahydrofolate + NADP+ <=> Dihydrofolate + NADPH + H+ (R00939, EC 1.5.1.3). Catalysed by dihydrofolate reductase: folA.
5,10-Methylenetetrahydrofolate => 5-Methyltetrahydrofolate. 5-Methyltetrahydrofolate + NAD+ <=> 5,10-Methylenetetrahydrofolate + NADH + H+ (R07168, EC 1.5.1.54). Catalysed by methylenetetrahydrofolate reductase (NADH): metF (LCBD_0684).
Folinic acid => 5,10-Methenyltetrahydrofolate. ATP + Folinic acid + H+ <=> ADP + Orthophosphate + 5,10-Methenyltetrahydrofolate (R02301, EC 6.3.3.2). Catalysed by 5-formyltetrahydrofolate cyclo-ligase: LCBD_0811.
5,10-Methenyltetrahydrofolate => Tetrahydrofolate. 5'-Phosphoribosylglycinamide + 5,10-Methenyltetrahydrofolate + H2O <=> 5'-Phosphoribosyl-N-formylglycinamide + Tetrahydrofolate (R04326, EC 2.1.2.2). Catalysed by phosphoribosylglycinamide formyltransferase 1: LCBD_1945.
10-Formyltetrahydrofolate => Tetrahydrofolate. L-Methionyl-tRNA + 10-Formyltetrahydrofolate <=> Tetrahydrofolate + N-Formylmethionyl-tRNA (R03940, EC 2.1.2.9). Catalysed by methionyl-tRNA formyltransferase: LCBD_1826.
10-Formyltetrahydrofolate <=> Tetrahydrofolate. 10-Formyltetrahydrofolate + 5'-Phosphoribosylglycinamide <=> Tetrahydrofolate + 5'-Phosphoribosyl-N-formylglycinamide (R04325, EC 2.1.2.2). Catalysed by phosphoribosylglycinamide formyltransferase 1: LCBD_1945.
10-Formyltetrahydrofolate <=> Tetrahydrofolate. 10-Formyltetrahydrofolate + 1-(5'-Phosphoribosyl)-5-amino-4-imidazolecarboxamide <=> Tetrahydrofolate + 1-(5'-Phosphoribosyl)-5-formamido-4-imidazolecarboxamide (R04560, EC 2.1.2.3). Catalysed by phosphoribosylaminoimidazolecarboxamide formyltransferase / IMP cyclohydrolase: LCBD_1944.
Folate => Tetrahydrofolate. Tetrahydrofolate + 2 NAD+ <=> Folate + 2 NADH + 2 H+ (R00937, EC 1.5.1.3). Catalysed by dihydrofolate reductase: folA.
Folate => Tetrahydrofolate. Tetrahydrofolate + 2 NADP+ <=> Folate + 2 NADPH + 2 H+ (R00940, EC 1.5.1.3). Catalysed by dihydrofolate reductase: folA.
Folate <=> Dihydrofolate. Dihydrofolate + NAD+ <=> Folate + NADH + H+ (R02235, EC 1.5.1.3). Catalysed by dihydrofolate reductase: folA.
Folate <=> Dihydrofolate. Dihydrofolate + NADP+ <=> Folate + NADPH + H+ (R02236, EC 1.5.1.3). Catalysed by dihydrofolate reductase: folA.

The pathway described above: One carbon pool by folate - Lacticaseibacillus paracasei BD-II
KEGG pathway lcs00670
Class: Metabolism > Metabolism of cofactors and vitamins

[Modules complete in this genome]
C1-unit interconversion, prokaryotes (M00140)
